Redox Metabolism in an organism or community that the file does not name
Subsystem of draft (petemeng/metagenomics-best-practices), a genome-scale metabolic model of an organism or community that the file does not name. It holds 6 reactions and 7 genes.
The model file names no subsystems; reactions are grouped by the subsystem or pathway that their identifiers have in BiGG, VMH, KEGG or MetaCyc, so a group may be only a fragment of its pathway.

- 2 H+ [cytosol] + Menaquinol 8 [cytosol] + 0.5 O2 [cytosol] => H2O [cytosol] + 2 H+ [extracellular space] + Menaquinone 8 [cytosol]. CYTBD2, encoded by SGB_021__k141_50622_5.
- Iron(II) mycobactin T <=> Fe2+ + Mycobactin T in the cytosol. FETRANS, no gene assigned.
- Hydrogen peroxide + Methanol => Formaldehyde + 2 H2O in the cytosol. Peroxidase (multiple substrates) (EC 1.11.1.21, 1.11.1.6, 1.11.1.7), encoded by SGB_021__k141_10811_2.
- Formaldehyde + H2O + NAD+ => Formate + 2 H+ + NADH in the cytosol. Aldehyde dehydrogenase  formaldehyde  NAD (EC 1.2.1.46), encoded by SGB_021__k141_40548_2 or SGB_021__k141_45222_10 or SGB_021__k141_46679_16.
- Carboxymycobactin T (R=8 carbon, final carbon is carboxyl group) [cytosol] + Iron (Fe3+) [extracellular space] => Iron(III) chelated carboxymycobactin T (R=8 carbon, final carbon is carboxyl group) [cytosol]. CMCBTFL, encoded by SGB_021__k141_15625_4 and SGB_021__k141_30052_16.
- Iron(III) chelated carboxymycobactin T (R=8 carbon, final carbon is carboxyl group) => Carboxymycobactin T (R=8 carbon, final carbon is carboxyl group) + Iron (Fe3+) + H+ in the cytosol. CMCBTFU, encoded by SGB_021__k141_15625_4 and SGB_021__k141_30052_16.